One subsystem of E. coli iJR904 (bioasp/meneco-pp), a genome-scale metabolic model of an organism or community that the file does not name: 5 reactions.
The model file names no subsystems; reactions are grouped by the subsystem or pathway that their identifiers have in BiGG, VMH, KEGG or MetaCyc, so a group may be only a fragment of its pathway.

1. Acetate kinase, EC 2.7.2.1, 2.7.2.15
   Acetate + ATP C10H12N5O13P3 <=> ADP C10H12N5O10P2 + Acetyl phosphate  (cytosol)

2. Acetyl-CoA synthetase, EC 6.2.1.1
   Acetate + ATP C10H12N5O13P3 + CoA => Diphosphate + AMP C10H12N5O7P + Acetyl-CoA  (cytosol)

3. Pyruvate synthase
   CoA + 2 Flavodoxin semi oxidized + Pyruvate <=> CO2 + H+ + 2 Flavodoxin reduced + Acetyl-CoA  (cytosol)

4. Alcohol dehydrogenase (ethanol), EC 1.1.1.1, 1.1.1.71
   Ethanol + NAD+ <=> H+ + Acetaldehyde + NADH  (cytosol)

5. Pyruvate formate lyase, EC 2.3.1.54
   CoA + Pyruvate => Formate + Acetyl-CoA  (cytosol)

Subsystem: Pyruvate metabolism